One subsystem of iTgo2020_krishnan (maureencarey/paradigm), a genome-scale metabolic model of Toxoplasma gondii ME49: 4 reactions and 1 gene.

1. 3alpha,7alpha,24-trihydroxy-5beta-cholestanoyl-CoA hydro-lyase [3alpha,7alpha-dihydroxy-5beta-cholest-24-enoyl-CoA-forming], EC 4.2.1.107
   H2O + 3alpha,7alpha-Dihydroxy-5beta-cholest-24-enoyl-CoA ⇌ 3alpha,7alpha,24-Trihydroxy-5beta-cholestanoyl-CoA  (cytosol)
   Genes: HAD2SCP2 [TGME49_234570]

2. 3alpha,7alpha,24-trihydroxy-5beta-cholestanoyl-CoA:NAD+ oxidoreductase, EC 1.1.1.35
   NAD+ + 3alpha,7alpha,24-Trihydroxy-5beta-cholestanoyl-CoA ⇌ NADH + H+ + 3alpha,7alpha-Dihydroxy-5beta-24-oxocholestanoyl-CoA  (cytosol)
   Genes: HAD2SCP2 [TGME49_234570]

3. 3alpha,7alpha,12alpha,24-tetrahydroxy-5beta-cholestanoyl-CoA:NAD+ oxidoreductase, EC 1.1.1.35
   NAD+ + 3alpha,7alpha,12alpha,24-Tetrahydroxy-5beta-cholestanoyl-CoA ⇌ NADH + H+ + 3alpha,7alpha,12alpha-Trihydroxy-5beta-24-oxocholestanoyl-CoA  (cytosol)
   Genes: HAD2SCP2 [TGME49_234570]

4. (24R,25R)-3alpha,7alpha,12alpha,24-tetrahydroxy-5beta-cholestanoyl-CoA hydro-lyase, EC 4.2.1.107
   3alpha,7alpha,12alpha,24-Tetrahydroxy-5beta-cholestanoyl-CoA ⇌ H2O + 3alpha,7alpha,12alpha-Trihydroxy-5beta-cholest-24-enoyl-CoA  (cytosol)
   Genes: HAD2SCP2 [TGME49_234570]

Subsystem: Primary bile acid biosynthesis